Proline, 4-hydroxyproline uptake and utilization in Nocardia farcinica IFM 10152
Subsystem of Nocardia farcinica IFM 10152 SEED model (ModelSEED/ProjectNotebooks), a genome-scale metabolic model of Nocardia farcinica IFM 10152. It holds 3 reactions and 2 genes.

1. L-Glutamate 5-semialdehyde:NAD+ oxidoreductase (rxn00183), EC 1.5.1.12
   H2O + NAD + L-Glutamate5-semialdehyde <=> NADH + L-Glutamate + 2 H+  (cytosol)
   Genes: peg.4567

2. Proline dehydrogenase (rxn09188), EC 1.5.99.8
   FAD + L-Proline <=> FADH2 + 1-Pyrroline-5-carboxylate  (cytosol)
   Genes: peg.2327

3. trans-4-Hydroxy-L-proline:NAD+ oxidoreductase (rxn02359), EC 1.5.1.12
   FAD + trans-4-Hydroxy-L-proline <=> FADH2 + 3-Hydroxy-L-1-pyrroline-5-carboxylate  (cytosol)
   Genes: peg.2327

Genes: peg.4567, peg.2327